# Cardiolipin Biosynthesis CL(10:0/a-15:0/i-17:0/23:0) (SMP0179825)

Organism: Homo sapiens
Category: Metabolic

## Description
Cardiolipin (CL) is an important component of the inner mitochondrial membrane where it constitutes about 20% of the total lipid composition. It is essential for the optimal function of numerous enzymes that are involved in mitochondrial energy metabolism (Wikipedia). Cardiolipin biosynthesis occurs mainly in the mitochondria, but there also exists an alternative synthesis route for CDP-diacylglycerol that takes place in the endoplasmic reticulum. This second route may supplement this pathway. All membrane-localized enzymes are coloured dark green in the image. First, dihydroxyacetone phosphate (or glycerone phosphate) from glycolysis is used by the cytosolic enzyme glycerol-3-phosphate dehydrogenase [NAD(+)] to synthesize sn-glycerol 3-phosphate. Second, the mitochondrial outer membrane enzyme glycerol-3-phosphate acyltransferase esterifies an acyl-group to the sn-1 position of sn-glycerol 3-phosphate to form 1-acyl-sn-glycerol 3-phosphate (lysophosphatidic acid or LPA). Third, the enzyme 1-acyl-sn-glycerol-3-phosphate acyltransferase converts LPA into phosphatidic acid (PA or 1,2-diacyl-sn-glycerol 3-phosphate) by esterifying an acyl-group to the sn-2 position of the glycerol backbone. PA is then transferred to the inner mitochondrial membrane to continue cardiolipin synthesis. Fourth, magnesium-dependent phosphatidate cytidylyltransferase catalyzes the conversion of PA into CDP-diacylglycerol. Fifth, CDP-diacylglycerol--glycerol-3-phosphate 3-phosphatidyltransferase synthesizes phosphatidylglycerophosphate (PGP). Sixth, phosphatidylglycerophosphatase and protein-tyrosine phosphatase dephosphorylates PGP to form phosphatidylglycerol (PG). Last, cardiolipin synthase catalyzes the synthesis of cardiolipin by transferring a phosphatidyl group from a second CDP-diacylglycerol to PG. It requires a divalent metal cation cofactor.

## References
PMID 16678169, PMID 21173190, PMID 22409430, PMID 16460752, PMID 24549054, PMID 7772607, PMID 14702039, PMID 17974005